iYL1228 strain model KP12773: Butanoate Metabolism
Organism: Klebsiella pneumoniae strain KP12773
4 reactions and 2 genes.

1. Acetolactate decarboxylase, EC 4.1.1.5
   (S)-2-Acetolactate + H+ => R Acetoin C4H8O2 + CO2  (cytosol)
   Genes: KPN_02059

2. Acetoin dehydrogenase, EC 1.1.1.303
   R Acetoin C4H8O2 + NAD+ => Diacetyl C4H6O2 + H+ + NADH  (cytosol)
   Genes: KPN_02061

3. Acetoin dehydrogenase
   R Acetoin C4H8O2 + NADP+ => Diacetyl C4H6O2 + H+ + NADPH  (cytosol)
   Genes: KPN_02061

4. R R  butanediol dehydrogenase, EC 1.1.1.4
   R R 2 3 Butanediol C4H10O2 + NAD+ <=> R Acetoin C4H8O2 + H+ + NADH  (cytosol)

Genes: KPN_02059, KPN_02061